iSynCJ816_STAR (GabYvonDurocher/etcGEMs): Pentose phosphate pathway
Organism: an organism or community that the file does not name
19 reactions and 15 genes.
The model file names no subsystems; reactions are grouped by the subsystem or pathway that their identifiers have in BiGG, VMH, KEGG or MetaCyc, so a group may be only a fragment of its pathway.

1. Glucose 6-phosphate dehydrogenase, EC 1.1.1.363, 1.1.1.49
   D-Glucose 6-phosphate [cytosol] + NADP+ [cytosol] + 0.000270016 prot_pool pseudometabolite for unmeasured proteins [autoPACMEN] → 6-phospho-D-glucono-1,5-lactone [cytosol] + H+ [cytosol] + NADPH [cytosol]
   Genes: SGL_RS06375

2. 6-phosphogluconolactonase, EC 3.1.1.31
   6-phospho-D-glucono-1,5-lactone [cytosol] + H2O [cytosol] + 0.000514413 prot_pool pseudometabolite for unmeasured proteins [autoPACMEN] → 6-Phospho-D-gluconate [cytosol] + H+ [cytosol]
   Genes: pgl

3. Phosphogluconate dehydrogenase, EC 1.1.1.44, 1.1.1.351
   6-Phospho-D-gluconate [cytosol] + NADP+ [cytosol] + 0.00046092 prot_pool pseudometabolite for unmeasured proteins [autoPACMEN] → CO2 [cytosol] + NADPH [cytosol] + D-Ribulose 5-phosphate [cytosol]
   Genes: gnd

4. Ribulose 5-phosphate 3-epimerase, EC 5.1.3.1
   D-Ribulose 5-phosphate [cytosol] + 8.25761e-06 prot_pool pseudometabolite for unmeasured proteins [autoPACMEN] → D-Xylulose 5-phosphate [cytosol]
   Genes: SGL_RS09950

5. Phosphoketolase (xylulose-5-phosphate utilizing)
   Phosphate [cytosol] + D-Xylulose 5-phosphate [cytosol] + 0.00327139 prot_pool pseudometabolite for unmeasured proteins [autoPACMEN] → Acetyl phosphate [cytosol] + Glyceraldehyde 3-phosphate [cytosol] + H2O [cytosol]
   Genes: SGL_RS16950 or SGL_RS18020

6. Transaldolase, EC 2.2.1.2
   Glyceraldehyde 3-phosphate [cytosol] + Sedoheptulose 7-phosphate [cytosol] + 0.000863897 prot_pool pseudometabolite for unmeasured proteins [autoPACMEN] → D-Erythrose 4-phosphate [cytosol] + D-Fructose 6-phosphate [cytosol]
   Genes: SGL_RS03080

7. Sedoheptulose 1,7-bisphosphate D-glyceraldehyde-3-phosphate-lyase, EC 4.1.2.13
   Dihydroxyacetone phosphate [cytosol] + D-Erythrose 4-phosphate [cytosol] + 0.00254015 prot_pool pseudometabolite for unmeasured proteins [autoPACMEN] → Sedoheptulose 1,7-bisphosphate [cytosol]
   Genes: SGL_RS13385 or SGL_RS11345

8. Sedoheptulose-bisphosphatase, EC 3.1.3.11, 3.1.3.37
   H2O [cytosol] + Sedoheptulose 1,7-bisphosphate [cytosol] + 0.00140117 prot_pool pseudometabolite for unmeasured proteins [autoPACMEN] → Phosphate [cytosol] + Sedoheptulose 7-phosphate [cytosol]
   Genes: glpX

9. Phosphofructokinase (s7p), EC 2.7.1.11
   ATP C10H12N5O13P3 [cytosol] + Sedoheptulose 7-phosphate [cytosol] + 9.57044e-05 prot_pool pseudometabolite for unmeasured proteins [autoPACMEN] → ADP C10H12N5O10P2 [cytosol] + H+ [cytosol] + Sedoheptulose 1,7-bisphosphate [cytosol]
   Genes: SGL_RS16400 or SGL_RS03255

10. Sedoheptulose 1,7-bisphosphate D-glyceraldehyde-3-phosphate-lyase, EC 4.1.2.13
   Sedoheptulose 1,7-bisphosphate [cytosol] + 0.00254015 prot_pool pseudometabolite for unmeasured proteins [autoPACMEN] → Dihydroxyacetone phosphate [cytosol] + D-Erythrose 4-phosphate [cytosol]
   Genes: SGL_RS13385 or SGL_RS11345

11. Transaldolase, EC 2.2.1.2
   D-Erythrose 4-phosphate [cytosol] + D-Fructose 6-phosphate [cytosol] + 0.000863897 prot_pool pseudometabolite for unmeasured proteins [autoPACMEN] → Glyceraldehyde 3-phosphate [cytosol] + Sedoheptulose 7-phosphate [cytosol]
   Genes: SGL_RS03080

12. Transketolase, EC 2.2.1.1
   D-Fructose 6-phosphate [cytosol] + Glyceraldehyde 3-phosphate [cytosol] + 0.0147453 prot_pool pseudometabolite for unmeasured proteins [autoPACMEN] → D-Erythrose 4-phosphate [cytosol] + D-Xylulose 5-phosphate [cytosol]
   Genes: tkt

13. Transketolase, EC 2.2.1.1
   D-Erythrose 4-phosphate [cytosol] + D-Xylulose 5-phosphate [cytosol] + 4.97658e-06 prot_pool pseudometabolite for unmeasured proteins [autoPACMEN] → D-Fructose 6-phosphate [cytosol] + Glyceraldehyde 3-phosphate [cytosol]
   Genes: tkt

14. Transketolase, EC 2.2.1.1
   Glyceraldehyde 3-phosphate [cytosol] + Sedoheptulose 7-phosphate [cytosol] + 0.0147453 prot_pool pseudometabolite for unmeasured proteins [autoPACMEN] → Alpha-D-Ribose 5-phosphate [cytosol] + D-Xylulose 5-phosphate [cytosol]
   Genes: tkt

15. Ribose-5-phosphate isomerase, EC 5.3.1.6
   Alpha-D-Ribose 5-phosphate [cytosol] + 5.95678e-06 prot_pool pseudometabolite for unmeasured proteins [autoPACMEN] → D-Ribulose 5-phosphate [cytosol]
   Genes: rpiA or SGL_RS10960

16. Ribose-5-phosphate isomerase, EC 5.3.1.6
   D-Ribulose 5-phosphate [cytosol] + 5.95678e-06 prot_pool pseudometabolite for unmeasured proteins [autoPACMEN] → Alpha-D-Ribose 5-phosphate [cytosol]
   Genes: rpiA or SGL_RS10960

17. Transketolase, EC 2.2.1.1
   Alpha-D-Ribose 5-phosphate [cytosol] + D-Xylulose 5-phosphate [cytosol] + 0.000423536 prot_pool pseudometabolite for unmeasured proteins [autoPACMEN] → Glyceraldehyde 3-phosphate [cytosol] + Sedoheptulose 7-phosphate [cytosol]
   Genes: tkt

18. Ribulose 5-phosphate 3-epimerase, EC 5.1.3.1
   D-Xylulose 5-phosphate [cytosol] + 8.25761e-06 prot_pool pseudometabolite for unmeasured proteins [autoPACMEN] → D-Ribulose 5-phosphate [cytosol]
   Genes: SGL_RS09950

19. Beta-D-Glucose-6-phosphate NADP+ 1-oxoreductase, EC 1.1.1.363, 1.1.1.49
   Beta D glucose 6 phosphate C6H11O9P [cytosol] + NADP+ [cytosol] + 3.08134e-05 prot_pool pseudometabolite for unmeasured proteins [autoPACMEN] → 6-phospho-D-glucono-1,5-lactone [cytosol] + H+ [cytosol] + NADPH [cytosol]
   Genes: SGL_RS06375

Genes: glpX, SGL_RS06375, pgl, gnd, SGL_RS16950, SGL_RS18020, SGL_RS16400, SGL_RS03255, SGL_RS13385, SGL_RS11345, SGL_RS09950, SGL_RS03080, tkt, rpiA, SGL_RS10960